De Novo Triacylglycerol Biosynthesis TG(18:3(6Z,9Z,12Z)/24:1(15Z)/20:4(8Z,11Z,14Z,17Z)) (SMP0024585, PW025460)

Organism: Homo sapiens
Category: Metabolic

Summary:
A triglyceride (TG, triacylglycerol, TAG, or triacylglyceride) is an ester derived from glycerol and three fatty acids. Triglycerides are the main constituents of body fat in humans and other animals, as well as vegetable fat. They are also present in the blood to enable the bidirectional transference of adipose fat and blood glucose from the liver, and are a major component of human skin oils. (Wikipedia) De novo biosynthesis of triglycerides is also known as the phosphatidic acid pathway, and it is mainly associated with the liver and adipose tissue. All membrane-localized enzymes are coloured dark green in the image. First, dihydroxyacetone phosphate (or glycerone phosphate) from glycolysis is used by the cytosolic enzyme glycerol-3-phosphate dehydrogenase [NAD(+)] to synthesize sn-glycerol 3-phosphate. Second, the mitochondrial outer membrane enzyme glycerol-3-phosphate acyltransferase esterifies an acyl-group to the sn-1 position of sn-glycerol 3-phosphate to form 1-acyl-sn-glycerol 3-phosphate (lysophosphatidic acid or LPA). The next three steps are localized to the endoplasmic reticulum membrane. The enzyme 1-acyl-sn-glycerol-3-phosphate acyltransferase converts LPA into phosphatidic acid (1,2-diacyl-sn-glycerol 3-phosphate) by esterifying an acyl-group to the sn-2 position of the glycerol backbone. Next, magnesium-dependent phosphatidate phosphatase catalyzes the conversion of phosphatidic acid into diacylglycerol. Last, the enzyme diacylglycerol O-acyltransferase synthesizes triacylglycerol from diacylglycerol and a fatty acyl-CoA.

Proteins:
Glycerol-3-phosphate acyltransferase 1, mitochondrial (GPAM, Q9HCL2); Glycerol-3-phosphate dehydrogenase [NAD(+)], cytoplasmic (GPD1, P21695); 1-acyl-sn-glycerol-3-phosphate acyltransferase alpha (AGPAT1, Q99943); Diacylglycerol O-acyltransferase 1 (DGAT1, O75907); Phosphatidate phosphatase LPIN1 (LPIN1, Q14693)

Metabolites:
Coenzyme A; DG(18:3(6Z,9Z,12Z)/24:1(15Z)/0:0); Dihydroxyacetone phosphate; Eicosatetraenoyl-CoA; Glycerol 3-phosphate; Hydrogen Ion; LPA(18:3(6Z,9Z,12Z)/0:0); NAD; NADH; Nervonoyl-CoA; PA(18:3(6Z,9Z,12Z)/24:1(15Z)); Phosphate; TG(18:3(6Z,9Z,12Z)/24:1(15Z)/20:4(8Z,11Z,14Z,17Z)); Water; gamma-Linolenoyl-CoA

Steps:
1. NADH + Dihydroxyacetone phosphate + Hydrogen Ion => NAD + Glycerol 3-phosphate; enzyme: Glycerol-3-phosphate dehydrogenase [NAD(+)], cytoplasmic (GPD1)
2. gamma-Linolenoyl-CoA + Glycerol 3-phosphate => Coenzyme A + LPA(18:3(6Z,9Z,12Z)/0:0); enzyme: Glycerol-3-phosphate acyltransferase 1, mitochondrial (GPAM)
3. Nervonoyl-CoA + LPA(18:3(6Z,9Z,12Z)/0:0) => Coenzyme A + PA(18:3(6Z,9Z,12Z)/24:1(15Z)); enzyme: 1-acyl-sn-glycerol-3-phosphate acyltransferase alpha (AGPAT1)
4. Water + PA(18:3(6Z,9Z,12Z)/24:1(15Z)) => DG(18:3(6Z,9Z,12Z)/24:1(15Z)/0:0) + Phosphate; enzyme: Phosphatidate phosphatase LPIN1 (LPIN1)
5. DG(18:3(6Z,9Z,12Z)/24:1(15Z)/0:0) + Eicosatetraenoyl-CoA => Coenzyme A + TG(18:3(6Z,9Z,12Z)/24:1(15Z)/20:4(8Z,11Z,14Z,17Z)); enzyme: Diacylglycerol O-acyltransferase 1 (DGAT1)

Linked pathways:
Glycolysis via Dihydroxyacetone phosphate

References:
PMID 18238778, PMID 21873652, PMID 16214399, PMID 8944226, PMID 24549054, PMID 7772607, PMID 14702039, PMID 17974005